Cofactor and Prosthetic Group Biosynthesis in an organism or community that the file does not name
Subsystem of SRR9275250.asm1 (Gibbons-Lab/2021_microbiome_course_data), a genome-scale metabolic model of an organism or community that the file does not name. It holds 98 reactions and 72 genes.
The model file names no subsystems; reactions are grouped by the subsystem or pathway that their identifiers have in BiGG, VMH, KEGG or MetaCyc, so a group may be only a fragment of its pathway.

reaction | equation | compartment | EC | gene rule | PMID
4-amino-4-deoxychorismate synthase | Chorismate + L-Glutamine => 4-amino-4-deoxychorismate + L-Glutamate | cytosol | 2.6.1.85 | k141_30_195 or k141_3_5 or (k141_14_64 and k141_30_195) or (k141_14_64 and k141_3_5) | -
4-aminobenzoate synthase | 4-amino-4-deoxychorismate => 4-Aminobenzoate + H+ + Pyruvate | cytosol | 4.1.3.38 | k141_19_86 or k141_30_195 or k141_30_196 or (k141_14_64 and k141_30_195) | -
Dihydropteroate synthase | 4-Aminobenzoate + 6-hydroxymethyl-dihydropterin pyrophosphate => Dihydropteroate + Diphosphate | cytosol | 2.5.1.15 | k141_28_83 | -
Dihydrofolate synthase | ATP + Dihydropteroate + L-Glutamate => ADP + 7,8-Dihydrofolate + H+ + Phosphate | cytosol | 6.3.2.12, 6.3.2.17 | k141_30_63 | -
Dihydrofolate reductase | 7,8-Dihydrofolate + H+ + NADPH <=> NADP+ + 5,6,7,8-Tetrahydrofolate | cytosol | 1.5.1.3 | k141_28_117 or k141_28_118 or k141_28_83 | -
1-deoxy-D-xylulose 5-phosphate synthase | Glyceraldehyde 3-phosphate + H+ + Pyruvate => CO2 + 1-deoxy-D-xylulose 5-phosphate | cytosol | 2.2.1.7 | k141_5_105 | -
1-deoxy-D-xylulose reductoisomerase | 1-deoxy-D-xylulose 5-phosphate + H+ + NADPH => 2-C-methyl-D-erythritol 4-phosphate + NADP+ | cytosol | 1.1.1.267 | k141_32_115 | -
2-C-methyl-D-erythritol 4-phosphate cytidylyltransferase | 2-C-methyl-D-erythritol 4-phosphate + CTP + H+ => 4-(cytidine 5'-diphospho)-2-C-methyl-D-erythritol + Diphosphate | cytosol | 2.7.7.60 | k141_28_255 | -
4-(cytidine 5'-diphospho)-2-C-methyl-D-erythritol kinase | 4-(cytidine 5'-diphospho)-2-C-methyl-D-erythritol + ATP => 2-phospho-4-(cytidine 5'-diphospho)-2-C-methyl-D-erythritol + ADP + H+ | cytosol | 2.7.1.148 | k141_13_93 | -
2-C-methyl-D-erythritol 2,4-cyclodiphosphate synthase | 2-phospho-4-(cytidine 5'-diphospho)-2-C-methyl-D-erythritol => 2-C-methyl-D-erythritol 2,4-cyclodiphosphate + CMP | cytosol | 4.6.1.12 | k141_30_222 | -
2C-methyl-D-erythritol 2,4 cyclodiphosphate dehydratase | 2-C-methyl-D-erythritol 2,4-cyclodiphosphate + NADH => 1-hydroxy-2-methyl-2-(E)-butenyl 4-diphosphate + H2O + NAD+ | cytosol | - | k141_32_116 | -
1-hydroxy-2-methyl-2-(E)-butenyl 4-diphosphate reductase (dmpp) | 1-hydroxy-2-methyl-2-(E)-butenyl 4-diphosphate + H+ + NADH => Dimethylallyl diphosphate + H2O + NAD+ | cytosol | 1.17.1.2 | k141_30_227 or k141_30_73 | -
Dimethylallyltranstransferase | Dimethylallyl diphosphate + Isopentenyl diphosphate => Geranyl diphosphate + Diphosphate | cytosol | 2.5.1.1 | k141_5_33 | -
Geranyltranstransferase | Geranyl diphosphate + Isopentenyl diphosphate => Farnesyl diphosphate + Diphosphate | cytosol | 2.5.1.10 | k141_32_119 or k141_5_33 | -
Octaprenyl pyrophosphate synthase | Farnesyl diphosphate + 5 Isopentenyl diphosphate => All-trans-Octaprenyl diphosphate + 5 Diphosphate | cytosol | 2.5.1.90 | k141_5_33 | -
1,4-dihydroxy-2-naphthoate octaprenyltransferase | 1,4-Dihydroxy-2-naphthoate + All-trans-Octaprenyl diphosphate => 2-Demethylmenaquinone 8 + CO2 + H+ + Diphosphate | cytosol | - | k141_28_129 | -
1,4-dihydroxy-2-naphthoate octaprenyltransferase | 1,4-Dihydroxy-2-naphthoate + H+ + All-trans-Octaprenyl diphosphate => 2-Demethylmenaquinol 8 + CO2 + Diphosphate | cytosol | 2.5.1.74 | k141_28_129 | -
Hydroxybenzoate octaprenyltransferase | 4-Hydroxybenzoate + All-trans-Octaprenyl diphosphate => 3-Octaprenyl-4-hydroxybenzoate + Diphosphate | cytosol | 2.5.1.39 | - | -
Octaprenyl-hydroxybenzoate decarboxylase | 3-Octaprenyl-4-hydroxybenzoate + H+ => 2-Octaprenylphenol + CO2 | cytosol | 4.1.1.98 | - | -
2-Octaprenylphenol hydroxylase | 2-Octaprenylphenol + 0.5 O2 => 2-Octaprenyl-6-hydroxyphenol | cytosol | - | k141_28_345 | -
Undecaprenyl diphosphate synthase | Farnesyl diphosphate + 8 Isopentenyl diphosphate + H+ => 8 Diphosphate + Undecaprenyl diphosphate | cytosol | 2.5.1.31 | k141_32_119 | -
1-hydroxy-2-methyl-2-(E)-butenyl 4-diphosphate reductase (ipdp) | 1-hydroxy-2-methyl-2-(E)-butenyl 4-diphosphate + H+ + NADH => H2O + Isopentenyl diphosphate + NAD+ | cytosol | 1.17.1.2 | k141_30_227 or k141_30_73 | -
Thiazole phosphate synthesis | ATP + L-Cysteine + 1-deoxy-D-xylulose 5-phosphate + L-Tyrosine => 4-Hydroxy-benzyl alcohol + 4-Methyl-5-(2-phosphoethyl)-thiazole + L-Alanine + AMP + CO2 + H2O + H+ + Diphosphate | cytosol | - | k141_19_74 or k141_30_89 or k141_32_61 or (k141_17_33 and k141_30_89) or (k141_17_33 and k141_32_61) or (k141_19_74 and k141_32_61) or (k141_30_89 and k141_32_61) or (k141_17_33 and k141_30_89 and k141_32_61) | -
Thiamine-phosphate diphosphorylase | 2-Methyl-4-amino-5-hydroxymethylpyrimidine diphosphate + 4-Methyl-5-(2-phosphoethyl)-thiazole + H+ => Diphosphate + Thiamin monophosphate | cytosol | 2.5.1.3 | k141_32_89 or k141_32_92 | -
Thiamine-phosphate kinase | ATP + Thiamin monophosphate => ADP + Thiamine diphosphate | cytosol | 2.7.4.16 | - | -
Thiamin pyrophosphatase | H2O + Thiamine diphosphate => H+ + Phosphate + Thiamin monophosphate | cytosol | 3.6.1.-, 3.6.1.15 | k141_26_46 | -
Glutamyl-tRNA synthetase | ATP + L-Glutamate + TRNA (Glu) => AMP + L-Glutamyl-tRNA(Glu) + Diphosphate | cytosol | 6.1.1.17, 6.1.1.24 | k141_31_28 | -
Glutamyl-tRNA reductase | L-Glutamyl-tRNA(Glu) + H+ + NADPH => L-Glutamate 1-semialdehyde + NADP+ + TRNA (Glu) | cytosol | 1.2.1.70 | - | -
Glutamate-1-semialdehyde aminotransferase | L-Glutamate 1-semialdehyde <=> 5-Amino-4-oxopentanoate | cytosol | 5.4.3.8 | - | -
Porphobilinogen synthase | 2 5-Amino-4-oxopentanoate => 2 H2O + H+ + Porphobilinogen | cytosol | 4.2.1.24 | - | -
Pyridoxal 5-phosphate synthase | Glyceraldehyde 3-phosphate + L-Glutamine + D-Ribulose 5-phosphate <=> L-Glutamate + 3 H2O + H+ + Phosphate + Pyridoxal 5'-phosphate | cytosol | 4.3.3.6 | k141_26_70 or (k141_26_70 and k141_26_71) | -
Pyridoxal 5-phosphate phosphatase | H2O + Pyridoxal 5'-phosphate => Phosphate + Pyridoxal | cytosol | 3.1.3.74 | k141_17_93 | -
4-amino-2-methyl-5-phosphomethylpyrimidine synthetase | 5-amino-1-(5-phospho-D-ribosyl)imidazole + H2O + NAD+ => 4-Amino-2-methyl-5-phosphomethylpyrimidine + 2 Formate + 3 H+ + NADH | cytosol | - | k141_32_92 | -
Phosphomethylpyrimidine kinase | 4-Amino-2-methyl-5-phosphomethylpyrimidine + ATP => 2-Methyl-4-amino-5-hydroxymethylpyrimidine diphosphate + ADP | cytosol | 2.7.4.7 | k141_32_89 or k141_8_10 | -
5-amino-6-(5-phosphoribosylamino)uracil reductase | 5-Amino-6-(5'-phosphoribosylamino)uracil + H+ + NADPH => 5-Amino-6-(5'-phosphoribitylamino)uracil + NADP+ | cytosol | 1.1.1.193 | k141_13_113 | -
Pyrimidine phosphatase | 5-Amino-6-(5'-phosphoribitylamino)uracil + H2O => 4-(1-D-Ribitylamino)-5-aminouracil + Phosphate | cytosol | 3.1.3.-, 3.1.3.104 | - | -
Riboflavin synthase | 4-(1-D-Ribitylamino)-5-aminouracil + 3,4-dihydroxy-2-butanone 4-phosphate => 6,7-Dimethyl-8-(1-D-ribityl)lumazine + 2 H2O + Phosphate | cytosol | 2.5.1.78, 2.5.1.9 | - | -
Riboflavin synthase | 2 6,7-Dimethyl-8-(1-D-ribityl)lumazine => 4-(1-D-Ribitylamino)-5-aminouracil + Riboflavin C17H20N4O6 | cytosol | 2.5.1.9 | - | -
Riboflavin kinase | ATP + Riboflavin C17H20N4O6 => ADP + FMN C17H19N4O9P + H+ | cytosol | 2.7.1.26 | k141_28_161 | -
FMN adenylyltransferase | ATP + FMN C17H19N4O9P + H+ => FAD + Diphosphate | cytosol | 2.7.7.2 | k141_28_161 | -
L-aspartate oxidase | L-Aspartate + Ubiquinone-8 => H+ + Iminoaspartate + Ubiquinol-8 | cytosol | - | k141_30_87 | -
Quinolinate synthase | Dihydroxyacetone phosphate + Iminoaspartate => 2 H2O + Phosphate + Quinolinate | cytosol | 2.5.1.72 | k141_30_86 | -
Nicotinate-nucleotide diphosphorylase (carboxylating) | 2 H+ + 5-Phospho-alpha-D-ribose 1-diphosphate + Quinolinate => CO2 + Nicotinate D-ribonucleotide + Diphosphate | cytosol | 2.4.2.19 | k141_30_88 | -
L-aspartate oxidase | L-Aspartate + Menaquinone 8 => H+ + Iminoaspartate + Menaquinol 8 | cytosol | - | k141_30_87 | -
L-aspartate oxidase | L-Aspartate + Fumarate => H+ + Iminoaspartate + Succinate | cytosol | 1.5.99 | k141_30_87 | -
L-aspartate oxidase | L-Aspartate + O2 => Hydrogen peroxide + H+ + Iminoaspartate | cytosol | 1.4.3.16 | k141_30_87 | -
3,4-Dihydroxy-2-butanone-4-phosphate synthase | D-Ribulose 5-phosphate => 3,4-dihydroxy-2-butanone 4-phosphate + Formate | cytosol | 4.1.99.12 | - | -
Erythrose 4-phosphate dehydrogenase | D-Erythrose 4-phosphate + H2O + NAD+ <=> 4-Phospho-D-erythronate + 2 H+ + NADH | cytosol | 1.2.1.72 | k141_30_75 | -
Erythronate 4-phosphate (4per) dehydrogenase | 4-Phospho-D-erythronate + NAD+ <=> H+ + NADH + 2-Oxo-3-hydroxy-4-phosphobutanoate | cytosol | 1.1.1.290 | k141_30_33 | -
Ferrochelatase | Fe2+ + Protoporphyrin => 2 H+ + Protoheme | cytosol | 4.99.1.1 | - | -
R01195 | Reduced ferredoxin + H+ + NADP+ => Oxidized ferredoxin + NADPH | cytosol | - | k141_14_38 | -
GDP diphosphokinase | ATP + GDP => AMP + H+ + Guanosine 3',5'-bis(diphosphate) | cytosol | 2.7.6.5 | k141_5_20 or k141_5_51 | -
Guanosine-3',5'-bis(diphosphate) 3'-diphosphatase | H2O + Guanosine 3',5'-bis(diphosphate) => GDP + Diphosphate | cytosol | 3.1.7.2 | k141_5_20 or k141_5_51 | -
Glutathione oxidoreductase | Oxidized glutathione + H+ + NADPH <=> 2 Reduced glutathione + NADP+ | cytosol | 1.8.1.7 | k141_28_154 or k141_28_22 | -
Glutathione hydralase (periplasmic) | Reduced glutathione + H2O => Cys Gly + L-Glutamate | periplasm | 3.4.19.13 | - | -
GTP cyclohydrolase I | GTP + H2O => 2-Amino-4-hydroxy-6-(erythro-1,2,3-trihydroxypropyl)dihydropteridine triphosphate + Formate + H+ | cytosol | 3.5.4.16 | k141_28_84 | -
Dihydroneopterin triphosphate pyrophosphatase | 2-Amino-4-hydroxy-6-(erythro-1,2,3-trihydroxypropyl)dihydropteridine triphosphate + H2O => Dihydroneopterin monophosphate + H+ + Diphosphate | cytosol | 3.6.1.67 | k141_13_108 or k141_14_46 or k141_28_344 or k141_5_115 | -
Dihydroneopterin monophosphate dephosphorylase | Dihydroneopterin monophosphate + H2O => Dihydroneopterin + Phosphate | cytosol | 3.6.1.- | k141_13_108 or k141_17_7 or k141_28_344 or k141_5_115 | -
Dihydroneopterin aldolase reversible | Dihydroneopterin <=> 6-hydroxymethyl dihydropterin + Glycolaldehyde | cytosol | 4.1.2.25 | - | -
6-hydroxymethyl-dihydropterin pyrophosphokinase | 6-hydroxymethyl dihydropterin + ATP => 6-hydroxymethyl-dihydropterin pyrophosphate + AMP + H+ | cytosol | 2.7.6.3 | k141_28_82 or k141_28_83 | -
GTP diphosphokinase | ATP + GTP => AMP + Guanosine 3'-diphosphate 5'-triphosphate + H+ | cytosol | 2.7.6.5 | k141_5_20 or k141_5_51 | -
Guanosine 3'-diphosphate 5'-triphosphate 3'-diphosphatase | Guanosine 3'-diphosphate 5'-triphosphate + H2O => GTP + Diphosphate | cytosol | 3.1.7.2 | k141_5_20 | -
Guanosine-5'-triphosphate,3'-diphosphate diphosphatase | Guanosine 3'-diphosphate 5'-triphosphate + H2O => H+ + Phosphate + Guanosine 3',5'-bis(diphosphate) | cytosol | 3.6.1.11, 3.6.1.40 | k141_30_200 | -
Hydroxyethylthiazole kinase | 4-Methyl-5-(2-hydroxyethyl)-thiazole + ATP => 4-Methyl-5-(2-phosphoethyl)-thiazole + ADP + H+ | cytosol | 2.7.1.50 | k141_32_93 | -
Hydroxymethylpyrimidine kinase (ATP) | 4-Amino-5-hydroxymethyl-2-methylpyrimidine + ATP => 4-Amino-2-methyl-5-phosphomethylpyrimidine + ADP + H+ | cytosol | 2.7.1.49 | k141_32_89 | -
Isochorismate synthase | Chorismate <=> Isochorismate | cytosol | 5.4.4.2 | - | -
Lipoyl-adenylate protein ligase | Lipoyl-AMP => AMP + Lipoate (protein bound) | cytosol | - | k141_32_11 | -
L threonine kinase | ATP + L-Threonine => ADP + H+ + L-Threonine O-3-phosphate | cytosol | 2.7.1.177 | k141_14_63 or k141_30_116 | -
NAD diphosphatase | H2O + NAD+ => AMP + 2 H+ + NMN | cytosol | 3.6.1.22, 3.6.1.9 | k141_30_171 or k141_32_5 | -
Nicotinamide-nucleotide adenylyltransferase | ATP + H+ + NMN => NAD+ + Diphosphate | cytosol | 2.7.7.1, 2.7.7.18 | k141_3_68 | -
NAD kinase | ATP + NAD+ => ADP + H+ + NADP+ | cytosol | 2.7.1.23 | k141_3_78 | -
NAD nucleosidase | H2O + NAD+ => ADPribose + H+ + Nicotinamide | cytosol | 3.2.2.5, 3.2.2.6, 3.5.1.- | - | -
Nicotinamidase | H2O + Nicotinamide => Nicotinate + Ammonium | cytosol | 3.5.1.19 | k141_9_13 | -
Nicotinic acid mononucleotide pyrophosphorylase | ATP + H2O + Nicotinate + 5-Phospho-alpha-D-ribose 1-diphosphate => ADP + Nicotinate D-ribonucleotide + Phosphate + Diphosphate | cytosol | 6.3.4.21 | k141_26_44 | -
NAD synthase (nh3) | ATP + Deamino-NAD+ + Ammonium => AMP + H+ + NAD+ + Diphosphate | cytosol | 6.3.1.5, 6.3.5.1 | k141_5_12 | -
Naphthoate synthase | O-Succinylbenzoyl-CoA => CoA + 1,4-Dihydroxy-2-naphthoate | cytosol | 4.1.3.36 | - | -
PDBL_3 | Dihydroxyacetone phosphate + L-Glutamine + D-Ribulose 5-phosphate => L-Glutamate + 3 H2O + H+ + Phosphate + Pyridoxal 5'-phosphate | cytosol | - | k141_26_70 and k141_26_71 | -
PDBL_4 | Dihydroxyacetone phosphate + L-Glutamine + Alpha-D-Ribose 5-phosphate => L-Glutamate + 3 H2O + H+ + Phosphate + Pyridoxal 5'-phosphate | cytosol | - | k141_26_70 and k141_26_71 | -
Phosphopantothenoylcysteine decarboxylase | N-((R)-4-Phosphopantothenoyl)-L-cysteine + H+ => CO2 + Pantetheine 4'-phosphate | cytosol | 4.1.1.36 | - | -
Pantetheine-phosphate adenylyltransferase | ATP + H+ + Pantetheine 4'-phosphate => Dephospho-CoA + Diphosphate | cytosol | 2.7.7.3 | k141_26_36 or k141_30_228 | -
Dephospho-CoA kinase | ATP + Dephospho-CoA => ADP + CoA + H+ | cytosol | 2.7.1.24 | k141_30_228 | -
Ribosylnicotinamide kinase | ATP + N Ribosylnicotinamide => ADP + H+ + NMN | cytosol | 2.7.1.22 | - | -
Tyrosine lyase | S-Adenosyl-L-methionine + NADPH + L-Tyrosine => P-Cresol + 5'-Deoxyadenosine + Dehydroglycine + H+ + L-Methionine + NADP+ | cytosol | 4.1.99.19 | k141_17_33 | -
5'-deoxyadenosine nuclosidase | 5'-Deoxyadenosine + H2O => 5'-deoxyribose + Adenine | cytosol | - | - | -
Uroporphyrinogen-III synthase | Hydroxymethylbilane => H2O + Uroporphyrinogen III | cytosol | 4.2.1.75 | - | -
Uroporphyrinogen decarboxylase (uroporphyrinogen III) | 4 H+ + Uroporphyrinogen III => 4 CO2 + Coproporphyrinogen III | cytosol | 4.1.1.37 | - | -
Coproporphyrinogen oxidase (O2 required) | Coproporphyrinogen III + 2 H+ + O2 => 2 CO2 + 2 H2O + Protoporphyrinogen IX | cytosol | 1.3.3.3 | k141_19_51 | -
Oxygen Independent coproporphyrinogen-III oxidase | 2 S-Adenosyl-L-methionine + Coproporphyrinogen III => 2 CO2 + 2 5'-Deoxyadenosine + 2 L-Methionine + Protoporphyrinogen IX | cytosol | 1.3.98.3, 1.3.99.22 | k141_19_51 | -
3-methyl-2-oxobutanoate hydroxymethyltransferase | 3-Methyl-2-oxobutanoate + H2O + 5,10-Methylenetetrahydrofolate => 2-Dehydropantoate + 5,6,7,8-Tetrahydrofolate | cytosol | 2.1.2.11 | - | -
2-dehydropantoate 2-reductase | 2-Dehydropantoate + H+ + NADPH => NADP+ + (R)-Pantoate | cytosol | 1.1.1.169 | k141_14_18 or k141_14_19 | -
Pantothenate synthase | Beta-Alanine + ATP + (R)-Pantoate => AMP + H+ + (R)-Pantothenate + Diphosphate | cytosol | 6.3.2.1 | k141_7_26 | -
Pantothenate kinase | ATP + (R)-Pantothenate => D-4'-Phosphopantothenate + ADP + H+ | cytosol | 2.7.1.33 | k141_28_7 | -
4-Hydroxy-L-threonine kinase | 4-Hydroxy-L-threonine + ATP => ADP + H+ + O-Phospho-4-hydroxy-L-threonine | cytosol | 2.7.1 | - | -
4-Hydroxy-L-threonine synthase | H2O + O-Phospho-4-hydroxy-L-threonine => 4-Hydroxy-L-threonine + Phosphate | cytosol | 4.2.3.1 | k141_3_71 | -
Hypothetical enyme | H2O + Pyridoxamine 5'-phosphate => Phosphate + Pyridoxamine | cytosol | 3.1.3.74 | - | -
Pyridoxamine kinase | ATP + Pyridoxamine => ADP + H+ + Pyridoxamine 5'-phosphate | cytosol | 2.7.1.35 | k141_8_10 | -
Pyridoxine 5-phosphate phosphatase | H2O + Pyridoxine 5'-phosphate => Phosphate + Pyridoxine | cytosol | 3.1.3.74 | k141_17_93 | -
Pyridoxine kinase | ATP + Pyridoxine => ADP + H+ + Pyridoxine 5'-phosphate | cytosol | 2.7.1.35 | k141_8_10 | -